Variovorax_paradoxus_EPS_SEED_model (yw595/SEED): Folate biosynthesis
Organism: Variovorax paradoxus EPS
14 reactions and 11 genes.
The model file names no subsystems; reactions are grouped by the subsystem or pathway that their identifiers have in BiGG, VMH, KEGG or MetaCyc, so a group may be only a fragment of its pathway.

1. GTP 7,8-8,9-dihydrolase (rxn00302), EC 3.5.4.16
   H2O + GTP => Formamidopyrimidine nucleoside triphosphate  (cytosol)
   Genes: peg.4839

2. Formamidopyrimidine nucleoside triphosphate 7,8-8,9-dihydrolase (rxn03419), EC 3.5.4.16
   H2O + Formamidopyrimidine nucleoside triphosphate <=> Formate + H+ + 2,5-Diaminopyrimidine nucleoside triphosphate  (cytosol)
   Genes: peg.4839

3. GTP 7,8-8,9-dihydrolase (rxn03421), EC 3.5.4.16
   2,5-Diaminopyrimidine nucleoside triphosphate <=> 2,5-Diamino-6-(5'-triphosphoryl-3',4'-trihydroxy-2'-oxopentyl)- amino-4-oxopyrimidine  (cytosol)
   Genes: peg.4839

4. 2-Amino-4-hydroxy-6-(erythro-1,2,3-trihydroxypropyl) (rxn03174), EC 3.5.4.16
   2,5-Diamino-6-(5'-triphosphoryl-3',4'-trihydroxy-2'-oxopentyl)- amino-4-oxopyrimidine => H2O + 7,8-Dihydroneopterin 3'-triphosphate  (cytosol)
   Genes: peg.4839

5. Dihydroneopterin triphosphate pyrophosphatase (rxn03173), EC 3.6.1.-
   H2O + 7,8-Dihydroneopterin 3'-triphosphate => PPi + Dihydroneopterin phosphate  (cytosol)
   Genes: peg.4841

6. 2-Amino-4-hydroxy-6-(erythro-1,2,3-trihydroxypropyl) (rxn03167), EC 3.1.3.1
   3 H2O + 7,8-Dihydroneopterin 3'-triphosphate => 3 Phosphate + 3 H+ + Dihydroneopterin  (cytosol)
   Genes: (peg.3465) or (peg.5947)

7. 2-Amino-4-hydroxy-6-(D-erythro-1,2,3-trihydroxypropyl)-7,8- (rxn02504), EC 4.1.2.25
   Dihydroneopterin <=> Glycolaldehyde + 6-hydroxymethyl dihydropterin  (cytosol)
   Genes: peg.1069

8. ATP:2-amino-4-hydroxy-6-hydroxymethyl-7,8-dihydropteridine (rxn02503), EC 2.7.6.3
   ATP + 6-hydroxymethyl dihydropterin <=> AMP + 2-Amino-4-hydroxy-6-hydroxymethyl-7-8-dihydropteridinediphosphate  (cytosol)
   Genes: peg.1667

9. 2-Amino-4-hydroxy-6-hydroxymethyl-7,8-dihydropteridine- (rxn02201), EC 2.5.1.15
   ABEE + 2-Amino-4-hydroxy-6-hydroxymethyl-7-8-dihydropteridinediphosphate => PPi + Dihydropteroate  (cytosol)
   Genes: peg.3346

10. 2-Amino-4-hydroxy-6-hydroxymethyl-7,8-dihydropteridine:4- (rxn02200), EC 2.5.1.15
   ABEE + 6-hydroxymethyl dihydropterin <=> H2O + Dihydropteroate  (cytosol)
   Genes: peg.3346

11. 7,8-dihydropteroate:L-glutamate ligase (ADP-forming) (rxn01603), EC 6.3.2.17
   ATP + L-Glutamate + Dihydropteroate => ADP + Phosphate + H+ + Dihydrofolate  (cytosol)
   Genes: peg.4405

12. chorismate:L-glutamine aminotransferase (rxn01257), EC 2.6.1.85
   L-Glutamine + Chorismate <=> L-Glutamate + ADC  (cytosol)
   Genes: (peg.4297 and peg.4298) or (peg.653) or (peg.653)

13. Tetrahydrofolate:L-glutamate gamma-ligase (ADP-forming) (rxn00689), EC 6.3.2.17
   ATP + L-Glutamate + Tetrahydrofolate => ADP + Phosphate + H+ + THF-L-glutamate  (cytosol)
   Genes: peg.4405

14. 4-amino-4-deoxychorismate pyruvate-lyase (rxn03841), EC 4.1.3.38
   ADC => Pyruvate + H+ + ABEE  (cytosol)
   Genes: peg.4297 and peg.4298